# Cardiolipin Biosynthesis CL(15:0/a-21:0/24:0/25:0) (SMP0222822)

Organism: Homo sapiens
Category: Metabolite Pathway / Metabolic

## Summary
Cardiolipin (CL) is an important component of the inner mitochondrial membrane where it constitutes about 20% of the total lipid composition. It is essential for the optimal function of numerous enzymes that are involved in mitochondrial energy metabolism (Wikipedia). Cardiolipin biosynthesis occurs mainly in the mitochondria, but there also exists an alternative synthesis route for CDP-diacylglycerol that takes place in the endoplasmic reticulum. This second route may supplement this pathway. All membrane-localized enzymes are coloured dark green in the image. First, dihydroxyacetone phosphate (or glycerone phosphate) from glycolysis is used by the cytosolic enzyme glycerol-3-phosphate dehydrogenase [NAD(+)] to synthesize sn-glycerol 3-phosphate. Second, the mitochondrial outer membrane enzyme glycerol-3-phosphate acyltransferase esterifies an acyl-group to the sn-1 position of sn-glycerol 3-phosphate to form 1-acyl-sn-glycerol 3-phosphate (lysophosphatidic acid or LPA). Third, the enzyme 1-acyl-sn-glycerol-3-phosphate acyltransferase converts LPA into phosphatidic acid (PA or 1,2-diacyl-sn-glycerol 3-phosphate) by esterifying an acyl-group to the sn-2 position of the glycerol backbone. PA is then transferred to the inner mitochondrial membrane to continue cardiolipin synthesis. Fourth, magnesium-dependent phosphatidate cytidylyltransferase catalyzes the conversion of PA into CDP-diacylglycerol. Fifth, CDP-diacylglycerol--glycerol-3-phosphate 3-phosphatidyltransferase synthesizes phosphatidylglycerophosphate (PGP). Sixth, phosphatidylglycerophosphatase and protein-tyrosine phosphatase dephosphorylates PGP to form phosphatidylglycerol (PG). Last, cardiolipin synthase catalyzes the synthesis of cardiolipin by transferring a phosphatidyl group from a second CDP-diacylglycerol to PG. It requires a divalent metal cation cofactor.

## Proteins
Glycerol-3-phosphate dehydrogenase [NAD(+)], cytoplasmic (GPD1, P21695); 1-Acyl-sn-glycerol-3-phosphate acyltransferase epsilon (AGPAT5, Q9NUQ2); Phosphatidate cytidylyltransferase 2 (CDS2, O95674); CDP-diacylglycerol--glycerol-3-phosphate 3-phosphatidyltransferase, mitochondrial (PGS1, Q32NB8); Phosphatidylglycerophosphatase and protein-tyrosine phosphatase 1 (PTPMT1, Q8WUK0); Cardiolipin synthase (CRLS1, Q9UJA2); Glycerol-3-phosphate acyltransferase

## Genes in the diagram
GPAM

## Metabolites
CDP-DG(15:0/15:0); Coenzyme A; Cytidine monophosphate; Cytidine triphosphate; Dihydroxyacetone phosphate; Glycerol 3-phosphate; Hydrogen Ion; LysoPA(15:0/0:0); NAD; NADH; Oleoyl-CoA; PA(15:0/15:0); PG(16:0/16:0); PGP(15:0/15:0); Phosphate; Pyrophosphate; Tetradecanoyl-CoA ; Water

## Reactions among these elements
1. Dihydroxyacetone phosphate + NADH => Glycerol 3-phosphate + NAD; catalysed by Glycerol-3-phosphate dehydrogenase [NAD(+)], cytoplasmic (GPD1)
2. CDP-DG(15:0/15:0) + Glycerol 3-phosphate => PGP(15:0/15:0) + Cytidine monophosphate; catalysed by CDP-diacylglycerol--glycerol-3-phosphate 3-phosphatidyltransferase, mitochondrial

## References
PMID 16678169, PMID 21173190, PMID 22409430, PMID 18238778, PMID 16460752, PMID 24549054, PMID 7772607, PMID 14702039, PMID 17974005